Cardiolipin Biosynthesis CL(14:0/18:0/20:4(5Z,8Z,11Z,14Z)/20:2(11Z,14Z)) (SMP0200703)

Organism: Homo sapiens
Category: Metabolic

Description:
Cardiolipin (CL) is an important component of the inner mitochondrial membrane where it constitutes about 20% of the total lipid composition. It is essential for the optimal function of numerous enzymes that are involved in mitochondrial energy metabolism (Wikipedia). Cardiolipin biosynthesis occurs mainly in the mitochondria, but there also exists an alternative synthesis route for CDP-diacylglycerol that takes place in the endoplasmic reticulum. This second route may supplement this pathway. All membrane-localized enzymes are coloured dark green in the image. First, dihydroxyacetone phosphate (or glycerone phosphate) from glycolysis is used by the cytosolic enzyme glycerol-3-phosphate dehydrogenase [NAD(+)] to synthesize sn-glycerol 3-phosphate. Second, the mitochondrial outer membrane enzyme glycerol-3-phosphate acyltransferase esterifies an acyl-group to the sn-1 position of sn-glycerol 3-phosphate to form 1-acyl-sn-glycerol 3-phosphate (lysophosphatidic acid or LPA). Third, the enzyme 1-acyl-sn-glycerol-3-phosphate acyltransferase converts LPA into phosphatidic acid (PA or 1,2-diacyl-sn-glycerol 3-phosphate) by esterifying an acyl-group to the sn-2 position of the glycerol backbone. PA is then transferred to the inner mitochondrial membrane to continue cardiolipin synthesis. Fourth, magnesium-dependent phosphatidate cytidylyltransferase catalyzes the conversion of PA into CDP-diacylglycerol. Fifth, CDP-diacylglycerol--glycerol-3-phosphate 3-phosphatidyltransferase synthesizes phosphatidylglycerophosphate (PGP). Sixth, phosphatidylglycerophosphatase and protein-tyrosine phosphatase dephosphorylates PGP to form phosphatidylglycerol (PG). Last, cardiolipin synthase catalyzes the synthesis of cardiolipin by transferring a phosphatidyl group from a second CDP-diacylglycerol to PG. It requires a divalent metal cation cofactor.

Reactions among these elements:
1. Dihydroxyacetone phosphate + NADH => Glycerol 3-phosphate + NAD; catalyst: Glycerol-3-phosphate dehydrogenase [NAD(+)], cytoplasmic (GPD1)
2. CDP-DG(14:0/18:0) + Glycerol 3-phosphate => PGP(14:0/18:0) + Cytidine monophosphate; catalyst: CDP-diacylglycerol--glycerol-3-phosphate 3-phosphatidyltransferase, mitochondrial
3. Tetradecanoyl-CoA  + Glycerol 3-phosphate => Coenzyme A + LysoPA(14:0/0:0); catalyst: Glycerol-3-phosphate acyltransferase (GPAM), glycerol-3-phosphate acyltransferase
4. LysoPA(14:0/0:0) + Stearoyl-CoA => Coenzyme A + PA(14:0/18:0); catalyst: 1-Acyl-sn-glycerol-3-phosphate acyltransferase epsilon

Proteins:
Glycerol-3-phosphate dehydrogenase [NAD(+)], cytoplasmic (GPD1, P21695); 1-Acyl-sn-glycerol-3-phosphate acyltransferase epsilon (AGPAT5, Q9NUQ2); Phosphatidate cytidylyltransferase 2 (CDS2, O95674); CDP-diacylglycerol--glycerol-3-phosphate 3-phosphatidyltransferase, mitochondrial (PGS1, Q32NB8); Phosphatidylglycerophosphatase and protein-tyrosine phosphatase 1 (PTPMT1, Q8WUK0); Cardiolipin synthase (CRLS1, Q9UJA2); Glycerol-3-phosphate acyltransferase

Genes in the diagram:
GPAM

Metabolites:
CDP-DG(14:0/18:0); CDP-DG(20:4(5Z,8Z,11Z,14Z)/20:2(11Z,14Z)); Coenzyme A; Cytidine monophosphate; Cytidine triphosphate; Dihydroxyacetone phosphate; Glycerol 3-phosphate; Hydrogen Ion; LysoPA(14:0/0:0); NAD; NADH; PA(14:0/18:0); PG(16:0/16:0); PGP(14:0/18:0); Phosphate; Pyrophosphate; Stearoyl-CoA; Tetradecanoyl-CoA ; Water

References:
PMID 16678169, PMID 21173190, PMID 22409430, PMID 16460752, PMID 24549054, PMID 7772607, PMID 14702039, PMID 17974005